One subsystem of SRR9220050.asm1 (Gibbons-Lab/2021_microbiome_course_data), a genome-scale metabolic model of an organism or community that the file does not name: 3 reactions and 5 genes.
The model file names no subsystems; reactions are grouped by the subsystem or pathway that their identifiers have in BiGG, VMH, KEGG or MetaCyc, so a group may be only a fragment of its pathway.

1. FORMATE-DEHYDROGENASE-NADP+-RXN
   Formate + Nicotinamide adenine dinucleotide phosphate → CO2 + Nicotinamide adenine dinucleotide phosphate - reduced  (cytosol)
   Genes: k141_147_3 or k141_153_24

2. NADH dehydrogenase (ubiquinone-8 & 3.5 protons), EC 1.6.5.3
   4.5 H+ [cytosol] + Nicotinamide adenine dinucleotide - reduced [cytosol] + Ubiquinone-8 [cytosol] → 3.5 H+ [extracellular space] + Nicotinamide adenine dinucleotide [cytosol] + Ubiquinol-8 [cytosol]
   Genes: k141_126_96
   MetaNetX MNXR101873

3. Succinyl-coA reductase (NADPH), EC 1.2.1.76
   H+ + Nicotinamide adenine dinucleotide phosphate - reduced + Succinyl-CoA ⇌ Coenzyme A + Nicotinamide adenine dinucleotide phosphate + Succinic semialdehyde  (cytosol)
   Genes: k141_180_47 or k141_54_4
   Rhea 26450, 26451; KEGG R09280; MetaNetX MNXR104542

Genes: k141_147_3, k141_153_24, k141_126_96, k141_180_47, k141_54_4

Subsystem: Oxidoreduction of electron transfer metabolites